One subsystem of 2775506928_genes (wtscott31/megasphaera-mjr8396c-gem), a genome-scale metabolic model of an organism or community that the file does not name: 23 reactions and 2 genes.

1. 2,5-dioxopentanoate:NADP+ 5-oxidoreductase, EC 1.2.1.3
   H2O + NADP + 2,5-Dioxopentanoate <=> 2 H+ + NADPH + 2-Oxoglutarate  (cytosol)
   Genes: 2776383028 or 2776383276
   KEGG R00264; MetaNetX MNXR106443

2. Acetaldehyde:NAD+ oxidoreductase, EC 1.2.1.3
   H2O + NAD + Acetaldehyde => 2 H+ + NADH + Acetate  (cytosol)
   Genes: 2776383028 or 2776383276
   KEGG R00710; MetaNetX MNXR95749

3. 3-aminopropanal:NAD+ oxidoreductase, EC 1.2.1.3
   2 H+ + NADH + beta-Alanine <=> H2O + NAD + 3-Aminopropanal  (cytosol)
   Genes: 2776383028 or 2776383276
   KEGG R00904; MetaNetX MNXR95748

4. D-Glyceraldehyde:NAD+ oxidoreductase, EC 1.2.1.3
   H2O + NAD + D-Glyceraldehyde => 2 H+ + NADH + Glycerate  (cytosol)
   Genes: 2776383028 or 2776383276
   KEGG R01752; MetaNetX MNXR100310

5. 4-Aminobutyraldehyde:NAD+ oxidoreductase, EC 1.2.1.3
   H2O + NADP + 4-Aminobutanal => 2 H+ + NADPH + GABA  (cytosol)
   Genes: 2776383028 or 2776383276
   KEGG R01986; MetaNetX MNXR94991

6. 4-aminobutanal:NAD+ 1-oxidoreductase, EC 1.2.1.3
   H2O + NAD + 4-Aminobutanal => 2 H+ + NADH + GABA  (cytosol)
   Genes: 2776383028 or 2776383276
   KEGG R02549; MetaNetX MNXR95191

7. Indole-3-acetaldehyde:NAD+ oxidoreductase, EC 1.2.1.3
   H2O + NAD + Indoleacetaldehyde <=> 2 H+ + NADH + Indoleacetate  (cytosol)
   Genes: 2776383028 or 2776383276
   KEGG R02678; MetaNetX MNXR95744

8. 2-Propyn-1-al:NAD+ oxidoreductase, EC 1.2.1.3
   H2O + NAD + 2-Propyn-1-al <=> 2 H+ + NADH + Propynoate  (cytosol)
   Genes: 2776383028 or 2776383276
   KEGG R02940; MetaNetX MNXR107839

9. D-Glucuronolactone:NAD+ oxidoreductase, EC 1.2.1.3
   2 H2O + NAD + Glucurone => 3 H+ + NADH + D-Glucarate  (cytosol)
   Genes: 2776383028 or 2776383276
   KEGG R02957; MetaNetX MNXR95753

10. 4-Trimethylammoniobutanal:NAD+ 1-oxidoreductase, EC 1.2.1.3
   H2O + NAD + 4-Trimethylammoniobutanal <=> 2 H+ + NADH + gamma-butyrobetaine  (cytosol)
   Genes: 2776383028 or 2776383276
   KEGG R03283; MetaNetX MNXR108074

11. 3,4-Dihydroxyphenylacetaldehyde:NAD+ oxidoreductase, EC 1.2.1.3
   H2O + NAD + Protocatechuatealdehyde <=> 2 H+ + NADH + Homoprotocatechuate  (cytosol)
   Genes: 2776383028 or 2776383276
   KEGG R03300; MetaNetX MNXR94831

12. (S)-Methylmalonate semialdehyde:NAD+ oxidoreductase, EC 1.2.1.3
   H2O + NAD + 3-Oxo-2-methylpropanoate <=> 2 H+ + NADH + Methylmalonate  (cytosol)
   Genes: 2776383028 or 2776383276

13. Imidazole acetaldehyde:NAD+ oxidoreductase, EC 1.2.1.3
   H2O + NAD + Imidazole acetaldehyde <=> 2 H+ + NADH + 4-Imidazoleacetate  (cytosol)
   Genes: 2776383028 or 2776383276
   KEGG R04065; MetaNetX MNXR95745

14. 3alpha,7alpha-Dihydroxy-5beta-cholestan-26-al:NAD+ oxidoreductase, EC 1.2.1.3
   H2O + NAD + 3alpha,7alpha-Dihydroxy-5beta-cholestan-26-al <=> 2 H+ + NADH + 3alpha,7alpha-Dihydroxy-5beta-cholestanate  (cytosol)
   Genes: 2776383028 or 2776383276
   KEGG R04506; MetaNetX MNXR108934

15. 3,4-Dihydroxymandelaldehyde:NAD+ oxidoreductase, EC 1.2.1.3
   H2O + NAD + 3,4-Dihydroxymandelaldehyde <=> 2 H+ + NADH + Dihydroxymandelic acid  (cytosol)
   Genes: 2776383028 or 2776383276
   KEGG R04882; MetaNetX MNXR109188

16. 3-Methoxy-4-hydroxyphenylglycolaldehyde:NAD+ oxidoreductase, EC 1.2.1.3
   H2O + NAD + 3-Methoxy-4-hydroxyphenylglycolaldehyde <=> 2 H+ + NADH + Vanillylmandelic acid  (cytosol)
   Genes: 2776383028 or 2776383276
   KEGG R04891; MetaNetX MNXR109196

17. 5-Hydroxyindoleacetaldehyde:NAD+ oxidoreductase, EC 1.2.1.3
   H2O + NAD + 5-Hydroxyindoleacetaldehyde <=> 2 H+ + NADH + 5-Hydroxyindoleacetate  (cytosol)
   Genes: 2776383028 or 2776383276
   KEGG R04903; MetaNetX MNXR109205

18. N4-Acetylaminobutanal:NAD+ oxidoreductase, EC 1.2.1.3
   H2O + NAD + N4-Acetylaminobutanal <=> 2 H+ + NADH + 4-Acetamidobutanoate  (cytosol)
   Genes: 2776383028 or 2776383276
   KEGG R05050; MetaNetX MNXR101805

19. Chloroacetaldehyde:NAD+ oxidoreductase, EC 1.2.1.3
   H2O + NAD + 2-Chloroethanal <=> 2 H+ + NADH + Chloroacetic acid  (cytosol)
   Genes: 2776383028 or 2776383276
   KEGG R05286; MetaNetX MNXR109457

20. Aldehyde:NAD+ oxidoreductase, EC 1.2.1.3
   H2O + NAD + Perillaldehyde <=> 2 H+ + NADH + Perillic acid  (cytosol)
   Genes: 2776383028 or 2776383276
   KEGG R06366; MetaNetX MNXR110183

21. 1-octanal dehydrogenase (NAD+), EC 1.2.1.3
   H2O + NAD + octanal <=> 2 H+ + NADH + octanoate  (cytosol)
   Genes: 2776383028 or 2776383276
   MetaNetX MNXR95760

22. fatty aldehyde dehydrogenase, EC 1.2.1.3
   H2O + NAD + 1-Octanal <=> 2 H+ + NADH + octanoate  (cytosol)
   Genes: 2776383028 or 2776383276

23. 3-Butyn-1-al:NAD+ oxidoreductase, EC 1.2.1.3
   H2O + NAD + 3-Butyn-1-al <=> 2 H+ + NADH + 3-Butynoate  (cytosol)
   Genes: 2776383028 or 2776383276

Genes: 2776383028, 2776383276

Subsystem: limonene degradation IV (anaerobic)